Pyruvate metabolism in Escherichia coli DEC3E
Subsystem of AGORA2 Escherichia coli DEC3E, a genome-scale metabolic model of Escherichia coli DEC3E, version 2.01. It holds 35 reactions and 68 genes.

- H2O + S-(2-Hydroxyacyl)glutathione <=> 2-Hydroxy carboxylate + Reduced glutathione in the cytosol. S-(2-Hydroxyacyl)glutathione hydrolase, encoded by WP_000286494.1.
- Reduced glutathione + methylglyoxal => (R)-S-lactoylglutathionate(1-) in the cytosol. Lactoylglutathione Lyase (EC 4.4.1.5), encoded by WP_001237796.1 or BC54_RS14610.
- H2O + (R)-S-lactoylglutathionate(1-) => Reduced glutathione + H+ + D-lactate in the cytosol. Hydroxyacylglutathione Hydrolase (EC 3.1.2.6), encoded by (WP_001052715.1 or BC54_RS23565) or WP_000286494.1.
- 2 Ferricytochrome c + D-lactate => 2 Ferrocytochrome C + 2 H+ + Pyruvate in the cytosol. D-Lactate dehydrogenase irreversible (EC 1.1.2.4, 1.1.2.5), encoded by BC54_RS15515 or WP_000097342.1 or BC54_RS11235.
- 2-Oxobutanoate + H+ + Pyruvate => (S)-2-Aceto-2-hydroxybutanoate + CO2 in the cytosol. 2-aceto-2-hydroxybutanoate synthase (EC 2.2.1.6), encoded by WP_000751612.1 or WP_000168421.1.
- Propanal + Pyruvate <=> 4-Hydroxy-2-oxohexanoate in the cytosol. 4-hydroxy-2-oxohexanoate pyruvate-lyase (propanal-forming), encoded by BC54_RS22695 or WP_001013525.1.
- D-lactate + NAD+ <=> H+ + NADH + Pyruvate in the cytosol. D-Lactate Dehydrogenase (EC 1.1.1.28), encoded by (BC54_RS15515 or BC54_RS11235 or WP_000097342.1) or (BC54_RS11235 or WP_000097342.1 or BC54_RS15515).
- CoA + Pyruvate => Acetyl-CoA + Formate in the cytosol. pyruvate formate lyase (EC 2.3.1.54), encoded by (BC54_RS19520 or BC54_RS06405 or BC54_RS00115) or (BC54_RS00120 or BC54_RS19525 or BC54_RS20305).
- Acetaldehyde + CoA + NAD+ <=> Acetyl-CoA + H+ + NADH in the cytosol. acetaldehyde dehydrogenase (acetylating) (EC 1.2.1.10), encoded by WP_000044300.1 or BC54_RS09735.
- Acetyl-CoA + Carboxybiotin-carboxyl-carrier protein => Holocarboxylase (biotin covalent bound to Lys residue of apoC) + Malonyl-CoA in the cytosol. Acetyl-CoA:carbon-dioxide ligase (ADP-forming) (EC 6.4.1.2), encoded by BC54_RS10330 and BC54_RS23700.
- Acetyl-CoA + CO2 + Reduced ferredoxin <=> CoA + Oxidized ferredoxin + H+ + Pyruvate in the cytosol. Pyruvate-flavodoxin oxidoreductase (EC 1.2.7.-) (EC 1.2.7.1), encoded by BC54_RS15505.
- H2O + Pyruvate + Ubiquinone-8 => Acetate + CO2 + Ubiquinol-8 in the cytosol. pyruvate oxidase (EC 1.2.2.2), encoded by BC54_RS19670.
- Acetate + ATP <=> Acetyl phosphate + ADP in the cytosol. acetate kinase (EC 2.7.2.1), encoded by (BC54_RS10430 or BC54_RS06400 or WP_000095707.1) or (BC54_RS06400 or WP_001301837.1).
- Acetyl phosphate + H2O => Acetate + H+ + phosphate in the cytosol. acylphosphatase (2) (EC 3.6.1.7), encoded by BC54_RS19210.
- Acetate + Diphosphate => Acetyl phosphate + phosphate in the cytosol. Pyrophosphate:acetate phosphotransferase, encoded by BC54_RS21875 or WP_000661633.1 or WP_000855395.1 or WP_000038002.1 or BC54_RS22865.
- Acetyl-CoA + phosphate <=> Acetyl phosphate + CoA in the cytosol. phosphotransacetylase (EC 2.3.1.8), encoded by WP_000086716.1 or BC54_RS10425 or WP_000582946.1.
- H+ + O2 + phosphate + Pyruvate => Acetyl phosphate + CO2 + Hydrogen peroxide in the cytosol. pyruvate oxidase (EC 1.2.3.3), encoded by WP_000815358.1.
- Formate + H+ => CO2 + Hydrogen in the cytosol. Formate-hydrogen lyase (EC 1.2.1.2, 1.12.1.2), no gene assigned.
- D-lactate + Ubiquinone-8 => Pyruvate + Ubiquinol-8 in the cytosol. D-lactate dehydrogenase (EC 1.1.2.4), encoded by WP_000097342.1 or BC54_RS11235 or BC54_RS15515.
- Aminoacetaldehyde + H2O + NAD+ <=> Glycine + 2 H+ + NADH in the cytosol. aldehyde dehydrogenase (aminoacetaldehyde, nad[c]) (EC 1.2.1.3), encoded by WP_000048659.1 or WP_001075665.1 or WP_000115947.1 or WP_000153502.1 or WP_001301920.1.
- (R)-Acetoin <=> (S)-Acetoin in the cytosol. (R)-Acetoin racemase, encoded by BC54_RS05355 or WP_000816280.1.
- CO2 + NADH + Succinyl-CoA => 2-Oxoglutarate + CoA + NAD+ in the cytosol. 2-Oxogluterate synthase (EC 1.2.4.2, 1.8.1.4, 2.3.1.61), encoded by BC54_RS21030 or BC54_RS21025.
- D-Glyceraldehyde + H+ + NADH <=> Glycerol + NAD+ in the cytosol. alcohol dehydrogenase (glycerol) (EC 1.1.1.1), encoded by (BC54_RS15885 or BC54_RS22830 or BC54_RS04160 or BC54_RS00860) or WP_001186359.1.
- (S)-lactaldehyde + NAD+ => H+ + methylglyoxal + NADH in the cytosol. Alcohol Dehydrogenase (L-Lactaldehyde) (EC 1.1.1.21, 1.1.1.6), encoded by WP_001186359.1.
- H2O + (S)-lactaldehyde + NAD+ => 2 H+ + L-lactate + NADH in the cytosol. Lactaldehyde Dehydrogenase (EC 1.2.1.22), encoded by BC54_RS04170 or BC54_RS15605.
- L-lactate => Acetaldehyde + Formate in the cytosol. S lactate acetaldehyde lyase formate forming, encoded by BC54_RS24670.
- 2 Ferricytochrome c + L-lactate => 2 Ferrocytochrome C + 2 H+ + Pyruvate in the cytosol. L-Lactate dehydrogenase, irreversible, encoded by BC54_RS04070.
- L-lactate + Ubiquinone-8 => Pyruvate + Ubiquinol-8 in the cytosol. L-Lactate dehydrogenase (ubiquinone) (EC 1.1.2.3), encoded by BC54_RS04070.
- L-lactate + Menaquinone 8 => Menaquinol 8 + Pyruvate in the cytosol. L-Lactate dehydrogenase (menaquinone) (EC 1.1.2.3), encoded by BC54_RS04070.
- glycolaldehyde + H+ + NADH <=> 1,2-Ethanediol + NAD+ in the cytosol. Lactaldehyde reductase (glycolaldehyde), encoded by BC54_RS08015 or WP_000013588.1.
- L-malate + NADP+ => CO2 + NADPH + Pyruvate in the cytosol. Malic Enzyme (NADP) (EC 1.1.1.40), encoded by BC54_RS09695.
- glycerone + Phosphoenolpyruvate => Dihydroxyacetone phosphate + Pyruvate in the cytosol. Dihydroxyacetone phosphotransferase (EC 2.7.1.121), encoded by BC54_RS17135 or BC54_RS17135 or BC54_RS17135 or BC54_RS17130 or BC54_RS17135 or BC54_RS17125.
- Dihydroxyacetone phosphate => methylglyoxal + phosphate in the cytosol. Methylglyoxal Synthase (EC 4.2.3.3), encoded by BC54_RS19240 or WP_000424181.1.
- CO2 + H2O + Phosphoenolpyruvate => H+ + Oxaloacetate + phosphate in the cytosol. phosphoenolpyruvate carboxylase (EC 4.1.1.31), encoded by BC54_RS00140 or WP_001005582.1.
- Oxaloacetate + Diphosphate => CO2 + Phosphoenolpyruvate + phosphate in the cytosol. Pyrophosphate:oxaloacetate carboxy-lyase (transphosphorylating), encoded by WP_000122080.1 or BC54_RS07375.

Genes: WP_000286494.1, WP_000048659.1, WP_001075665.1, WP_000115947.1, WP_000153502.1, WP_001301920.1, WP_000044300.1, BC54_RS09735, BC54_RS10330, BC54_RS23700, WP_000751612.1, WP_000168421.1, BC54_RS10430, BC54_RS06400, WP_000095707.1, WP_001301837.1, BC54_RS05355, WP_000816280.1, BC54_RS19210, BC54_RS21030, BC54_RS21025, BC54_RS15885, BC54_RS22830, BC54_RS04160, BC54_RS00860, WP_001186359.1, BC54_RS17135, BC54_RS17130, BC54_RS17125, BC54_RS15515, WP_000097342.1, BC54_RS11235, WP_001052715.1, BC54_RS23565, BC54_RS22695, WP_001013525.1, BC54_RS24670, BC54_RS04170, BC54_RS15605, BC54_RS08015, WP_000013588.1, WP_001237796.1, BC54_RS14610, BC54_RS04070, BC54_RS09695, BC54_RS19240, WP_000424181.1, BC54_RS19520, BC54_RS06405, BC54_RS00115, BC54_RS00120, BC54_RS19525, BC54_RS20305, BC54_RS15505, BC54_RS19670, BC54_RS00140, WP_001005582.1, BC54_RS21875, WP_000661633.1, WP_000855395.1, WP_000038002.1, BC54_RS22865, WP_000122080.1, BC54_RS07375, WP_000086716.1, BC54_RS10425, WP_000582946.1, WP_000815358.1